1261058.4 (emmamglass/bacterialvaginosis_interactions): Phenylalanine metabolism
Organism: Gardnerella vaginalis JCP7276
7 reactions and 9 genes.
The model file names no subsystems; reactions are grouped by the subsystem or pathway that their identifiers have in BiGG, VMH, KEGG or MetaCyc, so a group may be only a fragment of its pathway.
The model names genes by KEGG entries, such as gvh:HMPREF9231_0222. These are probably homologs, not this organism's own genes.

1. Phenylalanine Transaminase (rxn38254_c), EC 2.6.1.1, 2.6.1.5, 2.6.1.57
   Phenylpyruvate + L-Glutamate <-> L-Phenylalanine + 2-Oxoglutarate  (cytosol)
   Genes: gvh:HMPREF9231_0222

2. 2-phenylacetamide amidohydrolase (rxn32389_c), EC 3.5.1.4
   2-Phenylacetamide + H2O + H+ <-> PACT + NH3  (cytosol)
   Genes: vei:Veis_0353 or lagg:B0E33_10030

3. Phenylacetate-Coa Ligase (rxn30045_c), EC 6.2.1.30
   ATP + CoA + PACT -> Phenylacetyl-CoA + PPi + AMP + 2 H+  (cytosol)
   Genes: dalk:DSCA_28400 or dwd:DSCW_47150 or dov:DSCO28_35770

4. Aldehyde:NADP+ oxidoreductase (rxn01841_c), EC 1.2.1.5
   H2O + NADP + alpha-Tolualdehyde <-> NADPH + H+ + PACT  (cytosol)

5. N-Benzoylglycine amidohydrolase (rxn01037_c), EC 3.5.1.32
   Hippurate + H2O <-> Glycine + Benzoate  (cytosol)
   Genes: spe:Spro_3206

6. Acetaldehyde Dehydrogenase (Acetylating) (rxn32711_c), EC 1.2.1.10
   NAD + CoA + Acetaldehyde <-> NADH + Acetyl-CoA + H+  (cytosol)
   Genes: gvg:HMPREF0421_21285

7. Phenylpyruvate keto-enol-isomerase (rxn01004_c), EC 5.3.2.1
   Phenylpyruvate <-> enol-Phenylpyruvate  (cytosol)
   Genes: nop:Nos7524_1812

Genes: gvh:HMPREF9231_0222, vei:Veis_0353, lagg:B0E33_10030, dalk:DSCA_28400, dwd:DSCW_47150, dov:DSCO28_35770, spe:Spro_3206, gvg:HMPREF0421_21285, nop:Nos7524_1812